# Pyrimidine metabolism - Mannheimia haemolytica USDA-ARS-USMARC-184
KEGG pathway mhat00240
Organism: Mannheimia haemolytica USDA-ARS-USMARC-184 (Prokaryotes > Bacteria > other Gammaproteobacteria > Mannheimia)
The steps and any description are KEGG's general ones. This genome's genes are matched to them by orthology.
Class: Metabolism > Nucleotide metabolism

Pyrimidine deoxyribonucleotide biosynthesis, UDP => dTTP (module M00938, complete in this genome)
Step 1: UDP => dUDP. dUDP + Thioredoxin disulfide + H2O <=> Thioredoxin + UDP (R02018, EC 1.17.4.1). Catalysed by ribonucleoside-diphosphate reductase alpha chain: nrdA (B824_12750), B824_21580; ribonucleoside-diphosphate reductase beta chain: nrdB (B824_12760), B824_21570.
Step 2: dUDP <=> dUTP. ATP + dUDP <=> ADP + dUTP (R02331, EC 2.7.4.6). Catalysed by nucleoside-diphosphate kinase: ndk (B824_8460).
Step 3: dUTP => dUMP. dUTP + H2O <=> dUMP + Diphosphate (R02100, EC 3.6.1.23). Catalysed by dUTP diphosphatase: dut (B824_23460).
Step 4: dUMP => dTMP. dUMP + 5,10-Methylenetetrahydrofolate <=> Dihydrofolate + dTMP (R02101, EC 2.1.1.45). Catalysed by thymidylate synthase: B824_4210.
Step 5: dTMP => dTDP. ATP + dTMP <=> ADP + dTDP (R02094, EC 2.7.4.9). Catalysed by dTMP kinase: tmk (B824_3720).
Step 6: dTDP <=> dTTP. ATP + dTDP <=> ADP + dTTP (R02093, EC 2.7.4.6). Catalysed by nucleoside-diphosphate kinase: ndk.

Pyrimidine ribonucleotide biosynthesis, UMP => UDP/UTP,CDP/CTP (module M00052, complete in this genome)
Step 1: UMP <=> UDP. ATP + UMP <=> ADP + UDP (R00158, EC 2.7.4.22). Catalysed by uridylate kinase: pyrH (B824_16280).
Step 2: UDP <=> UTP. ATP + UDP <=> ADP + UTP (R00156, EC 2.7.4.6). Catalysed by nucleoside-diphosphate kinase: ndk.
Step 3: UTP => CTP. ATP + UTP + Ammonia <=> ADP + Orthophosphate + CTP (R00571, EC 6.3.4.2). Catalysed by CTP synthase: pyrG (B824_6400). Alternatively: ATP + UTP + L-Glutamine + H2O <=> ADP + Orthophosphate + CTP + L-Glutamate (R00573, EC 6.3.4.2). Catalysed by CTP synthase: pyrG.
Step 4: CTP <=> CDP. ATP + CDP <=> ADP + CTP (R00570, EC 2.7.4.6). Catalysed by nucleoside-diphosphate kinase: ndk.

Deoxyribonucleotide biosynthesis, ADP/GDP/CDP/UDP => dATP/dGTP/dCTP/dUTP (module M00053, complete in this genome)
Step 1: ADP => dADP. dADP + Thioredoxin disulfide + H2O <=> Thioredoxin + ADP (R02017, EC 1.17.4.1). Catalysed by ribonucleoside-diphosphate reductase alpha chain: nrdA, B824_21580; ribonucleoside-diphosphate reductase beta chain: nrdB, B824_21570.
Step 2: dADP => dATP. ATP + dADP <=> ADP + dATP (R01137, EC 2.7.4.6). Catalysed by nucleoside-diphosphate kinase: ndk.
Step 3: New starting compound: GDP => dGDP. dGDP + Thioredoxin disulfide + H2O <=> GDP + Thioredoxin (R02019, EC 1.17.4.1). Catalysed by ribonucleoside-diphosphate reductase alpha chain: nrdA, B824_21580; ribonucleoside-diphosphate reductase beta chain: nrdB, B824_21570.
Step 4: dGDP => dGTP. ATP + dGDP <=> ADP + dGTP (R01857, EC 2.7.4.6). Catalysed by nucleoside-diphosphate kinase: ndk.
Step 5: New starting compound: CDP => dCDP. dCDP + Thioredoxin disulfide + H2O <=> Thioredoxin + CDP (R02024, EC 1.17.4.1). Catalysed by ribonucleoside-diphosphate reductase alpha chain: nrdA, B824_21580; ribonucleoside-diphosphate reductase beta chain: nrdB, B824_21570.
Step 6: dCDP <=> dCTP. ATP + dCDP <=> ADP + dCTP (R02326, EC 2.7.4.6). Catalysed by nucleoside-diphosphate kinase: ndk.
Step 7: New starting compound: UDP => dUDP. Reaction R02018 (nrdA, B824_21580, nrdB, B824_21570), as in step 1 of module M00938.
Step 8: dUDP <=> dUTP. Reaction R02331 (ndk), as in step 2 of module M00938.

De novo pyrimidine biosynthesis, glutamine (+ PRPP) => UMP (module M00051, partly present)
Step 1: L-Glutamine => Carbamoyl phosphate. 2 ATP + L-Glutamine + HCO3- + H2O <=> 2 ADP + Orthophosphate + L-Glutamate + Carbamoyl phosphate (R00575, EC 6.3.5.5). Catalysed by carbamoyl-phosphate synthase large subunit: carB (B824_1120); carbamoyl-phosphate synthase small subunit: carA (B824_1110).
Step 2: Carbamoyl phosphate => N-Carbamoyl-L-aspartate. Reaction R01397. No gene is listed for this step.
Step 3: N-Carbamoyl-L-aspartate <=> (S)-Dihydroorotate. Reaction R01993. No gene is listed for this step.
Step 4: (S)-Dihydroorotate <=> Orotate. (S)-Dihydroorotate + Fumarate <=> Orotate + Succinate (R01867, EC 1.3.98.1). Catalysed by dihydroorotate dehydrogenase (fumarate): B824_7980. Alternatively: (S)-Dihydroorotate + Quinone <=> Orotate + Hydroquinone (R01868, EC 1.3.5.2). Catalysed by dihydroorotate dehydrogenase: pyrD (B824_14760).
Step 5: Orotate + 5-Phospho-alpha-D-ribose 1-diphosphate <=> Orotidine 5'-phosphate. Orotidine 5'-phosphate + Diphosphate <=> Orotate + 5-Phospho-alpha-D-ribose 1-diphosphate (R01870, EC 2.4.2.10). Catalysed by orotate phosphoribosyltransferase: pyrE (B824_8610).
Step 6: Orotidine 5'-phosphate => UMP. Orotidine 5'-phosphate <=> UMP + CO2 (R00965, EC 4.1.1.23). Catalysed by orotidine-5'-phosphate decarboxylase: pyrF (B824_12280).

Further reactions
* 3-Oxopropanoate => 3-Hydroxypropanoate. 3-Hydroxypropanoate + NADP+ <=> 3-Oxopropanoate + NADPH + H+ (R09289, EC 1.1.1.-). Catalysed by 3-hydroxy acid dehydrogenase / malonic semialdehyde reductase: B824_15900.
* Uracil => UMP. UMP + Diphosphate <=> Uracil + 5-Phospho-alpha-D-ribose 1-diphosphate (R00966, EC 2.4.2.9). Catalysed by uracil phosphoribosyltransferase: upp (B824_9130); pyrimidine operon attenuation protein / uracil phosphoribosyltransferase: pyrR (B824_9160).
* UMP => Uridine. UMP + H2O <=> Uridine + Orthophosphate (R00963, EC 3.1.3.5, 3.1.3.-). Catalysed by 5'/3'-nucleotidase: surE (B824_4990); pyrimidine 5'-nucleotidase: yjjG (B824_6360); 5'-nucleotidase / UDP-sugar diphosphatase: ushA (B824_12560).
* Uridine => UMP. ATP + Uridine <=> ADP + UMP (R00964, EC 2.7.1.48). Catalysed by uridine kinase: udk (B824_11060).
* UMP => Uracil. UMP + H2O <=> Uracil + D-Ribose 5-phosphate (R12955, EC 3.2.2.10). Catalysed by pyrimidine/purine-5'-nucleotide nucleosidase: ppnN (B824_7760).
* Uridine => UMP. UTP + Uridine <=> UDP + UMP (R00967). Catalysed by uridine kinase: udk.
* Uridine => UMP. GTP + Uridine <=> GDP + UMP (R00968, EC 2.7.1.48). Catalysed by uridine kinase: udk.
* Uridine => UMP. ITP + Uridine <=> IDP + UMP (R00970). Catalysed by uridine kinase: udk.
* Uridine <=> Uracil. Uridine + Orthophosphate <=> Uracil + alpha-D-Ribose 1-phosphate (R01876, EC 2.4.2.3). Catalysed by uridine phosphorylase: udp (B824_1650).
* Uridine => UMP. dGTP + Uridine <=> dGDP + UMP (R01880). Catalysed by uridine kinase: udk.
* Uridine => UMP. dTTP + Uridine <=> dTDP + UMP (R02097). Catalysed by uridine kinase: udk.
* Uridine => UMP. dCTP + Uridine <=> dCDP + UMP (R02327). Catalysed by uridine kinase: udk.
* Uridine => UMP. dUTP + Uridine <=> dUDP + UMP (R02332). Catalysed by uridine kinase: udk.
* dUMP => dUDP. ATP + dUMP <=> ADP + dUDP (R02098, EC 2.7.4.9). Catalysed by dTMP kinase: tmk.
* dUMP => Deoxyuridine. dUMP + H2O <=> Deoxyuridine + Orthophosphate (R02102, EC 3.1.3.5, 3.1.3.-). Catalysed by 5'/3'-nucleotidase: surE; pyrimidine 5'-nucleotidase: yjjG; 5'-nucleotidase / UDP-sugar diphosphatase: ushA.
* Deoxyuridine => dUMP. ATP + Deoxyuridine <=> ADP + dUMP (R02099, EC 2.7.1.21). Catalysed by thymidine kinase: B824_13510.
* Deoxyuridine <=> Uracil. Deoxyuridine + Orthophosphate <=> Uracil + 2-Deoxy-D-ribose 1-phosphate (R02484, EC 2.4.2.3). Catalysed by uridine phosphorylase: udp.
* dTMP => Thymidine. dTMP + H2O <=> Thymidine + Orthophosphate (R01569, EC 3.1.3.5, 3.1.3.-). Catalysed by 5'/3'-nucleotidase: surE; pyrimidine 5'-nucleotidase: yjjG; 5'-nucleotidase / UDP-sugar diphosphatase: ushA.
* Thymidine => dTMP. ATP + Thymidine <=> ADP + dTMP (R01567, EC 2.7.1.21). Catalysed by thymidine kinase: B824_13510.
* dTMP => Thymine. dTMP + H2O <=> Thymine + 2-Deoxy-D-ribose 1-phosphate (R12956, EC 3.2.2.10). Catalysed by pyrimidine/purine-5'-nucleotide nucleosidase: ppnN.
* UTP => dUTP. UTP + Formate <=> dUTP + CO2 + H2O (R11635, EC 1.1.98.6). Catalysed by ribonucleoside-triphosphate reductase (formate): nrdD (B824_21200).
* CMP => Cytosine. CMP + H2O <=> Cytosine + D-Ribose 5-phosphate (R00510, EC 3.2.2.10). Catalysed by pyrimidine/purine-5'-nucleotide nucleosidase: ppnN.
* Cytidine => CMP. ATP + Cytidine <=> ADP + CMP (R00513, EC 2.7.1.48). Catalysed by uridine kinase: udk.
* CMP => Cytidine. CMP + H2O <=> Cytidine + Orthophosphate (R00511, EC 3.1.3.5, 3.1.3.-). Catalysed by 5'/3'-nucleotidase: surE; pyrimidine 5'-nucleotidase: yjjG; 5'-nucleotidase / UDP-sugar diphosphatase: ushA.
* Cytidine => CMP. UTP + Cytidine <=> UDP + CMP (R00516). Catalysed by uridine kinase: udk.
* CMP <=> CDP. ATP + CMP <=> ADP + CDP (R00512, EC 2.7.4.25). Catalysed by CMP/dCMP kinase: cmk (B824_12230).
* dCMP => Deoxycytidine. dCMP + H2O <=> Deoxycytidine + Orthophosphate (R01664, EC 3.1.3.5, 3.1.3.-). Catalysed by 5'/3'-nucleotidase: surE; pyrimidine 5'-nucleotidase: yjjG; 5'-nucleotidase / UDP-sugar diphosphatase: ushA.
* dCMP <=> dCDP. ATP + dCMP <=> ADP + dCDP (R01665, EC 2.7.4.25). Catalysed by CMP/dCMP kinase: cmk.
* 2'-Deoxy-5-hydroxymethylcytidine-5'-diphosphate => 2'-Deoxy-5-hydroxymethylcytidine-5'-triphosphate. 2'-Deoxy-5-hydroxymethylcytidine-5'-diphosphate + ATP <=> 2'-Deoxy-5-hydroxymethylcytidine-5'-triphosphate + ADP (R00139, EC 2.7.4.6). Catalysed by nucleoside-diphosphate kinase: ndk.
* Deoxycytidine => Deoxyuridine. Deoxycytidine + H2O <=> Deoxyuridine + Ammonia (R02485, EC 3.5.4.5). Catalysed by cytidine deaminase: cdd (B824_17480).
* dCTP => dUTP. dCTP + H2O <=> dUTP + Ammonia (R02325, EC 3.5.4.13). Catalysed by dCTP deaminase: dcd (B824_11050).
* Cytidine => CMP. GTP + Cytidine <=> GDP + CMP (R00517, EC 2.7.1.48). Catalysed by uridine kinase: udk.
* Cytidine => CMP. dATP + Cytidine <=> dADP + CMP (R01548). Catalysed by uridine kinase: udk.
* Cytidine => Uridine. Cytidine + H2O <=> Uridine + Ammonia (R01878, EC 3.5.4.5). Catalysed by cytidine deaminase: cdd.
* Cytidine => CMP. dGTP + Cytidine <=> dGDP + CMP (R02091). Catalysed by uridine kinase: udk.
* Cytidine => CMP. dCTP + Cytidine <=> dCDP + CMP (R02371). Catalysed by uridine kinase: udk.
* Cytidine => CMP. dUTP + Cytidine <=> dUDP + CMP (R02372). Catalysed by uridine kinase: udk.
* CTP => dCTP. CTP + Formate <=> dCTP + CO2 + H2O (R11636, EC 1.1.98.6). Catalysed by ribonucleoside-triphosphate reductase (formate): nrdD.
* 2',3'-Cyclic UMP => 3'-UMP. 2',3'-Cyclic UMP + H2O <=> 3'-UMP (R03538, EC 3.1.4.16). Catalysed by 2',3'-cyclic-nucleotide 2'-phosphodiesterase / 3'-nucleotidase: cpdB (B824_13380), B824_2880.
* 3'-UMP => Uridine. 3'-UMP + H2O <=> Uridine + Orthophosphate (R01877, EC 3.1.3.6). Catalysed by 2',3'-cyclic-nucleotide 2'-phosphodiesterase / 3'-nucleotidase: cpdB, B824_2880; 5'/3'-nucleotidase: surE.
* 2',3'-Cyclic CMP => 3'-CMP. 2',3'-Cyclic CMP + H2O <=> 3'-CMP (R03929, EC 3.1.4.16). Catalysed by 2',3'-cyclic-nucleotide 2'-phosphodiesterase / 3'-nucleotidase: cpdB, B824_2880.
* 3'-CMP => Cytidine. 3'-CMP + H2O <=> Cytidine + Orthophosphate (R02370, EC 3.1.3.6). Catalysed by 2',3'-cyclic-nucleotide 2'-phosphodiesterase / 3'-nucleotidase: cpdB, B824_2880; 5'/3'-nucleotidase: surE.

Modules complete in this genome
* Pyrimidine ribonucleotide biosynthesis, UMP => UDP/UTP,CDP/CTP (M00052)
* Deoxyribonucleotide biosynthesis, ADP/GDP/CDP/UDP => dATP/dGTP/dCTP/dUTP (M00053)
* Pyrimidine deoxyribonucleotide biosynthesis, UDP => dTTP (M00938)
